Oxidative Phosphorylation in an organism or community that the file does not name
Subsystem of SRR9274743.asm1 (Gibbons-Lab/2021_microbiome_course_data), a genome-scale metabolic model of an organism or community that the file does not name. It holds 26 reactions and 31 genes.
The model file names no subsystems; reactions are grouped by the subsystem or pathway that their identifiers have in BiGG, VMH, KEGG or MetaCyc, so a group may be only a fragment of its pathway.

reaction | equation | compartment | EC | gene rule | PMID
ATP synthase (four protons for one ATP) (periplasm) | ADP [cytosol] + 4 H+ [periplasm] + Phosphate [cytosol] <=> ATP [cytosol] + H2O [cytosol] + 3 H+ [cytosol] | several | 3.6.3.14 | k141_1205_31 or (k141_1205_24 and k141_1205_31 and k141_1205_32) or (k141_1205_24 and k141_1205_27 and k141_1205_31 and k141_1205_32) | -
Calcium transport via ABC system | ATP [cytosol] + Calcium [extracellular space] + H2O [cytosol] => ADP [cytosol] + Calcium [cytosol] + H+ [cytosol] + Phosphate [cytosol] | several | 3.6.3.8 | k141_17_1 | -
Cytochrome oxidase bd (ubiquinol-8: 2 protons) | 2 H+ [cytosol] + 0.5 O2 [cytosol] + Ubiquinol-8 [cytosol] => H2O [cytosol] + 2 H+ [extracellular space] + Ubiquinone-8 [cytosol] | several | - | k141_1259_103 or k141_912_48 | -
Cytochrome oxidase bd (ubiquinol-8: 2 protons) (periplasm) | 2 H+ [cytosol] + 0.5 O2 [cytosol] + Ubiquinol-8 [cytosol] => H2O [cytosol] + 2 H+ [periplasm] + Ubiquinone-8 [cytosol] | several | - | k141_1259_103 | -
Cytochrome c oxidase aa3  2 protons1 electron    periplasm | 2 Ferrocytochrome c C42H53FeN8O6S2 [cytosol] + 2 H+ [cytosol] + 0.5 O2 [cytosol] => 2 Ferricytochrome c C42H52FeN8O6S2 [cytosol] + H2O [cytosol] + 2 H+ [periplasm] | several | - | - | -
Hydrogenase (ubiquinone-8: 2 protons) (periplasm) | Hydrogen [cytosol] + 2 H+ [cytosol] + Ubiquinone-8 [cytosol] => 2 H+ [periplasm] + Ubiquinol-8 [cytosol] | several | - | k141_1881_63 | -
L-Lactate dehydrogenase (ubiquinone) | L-Lactate + Ubiquinone-8 => Pyruvate + Ubiquinol-8 | cytosol | 1.1.2.3 | k141_1259_115 | -
NADH dehydrogenase (ubiquinone-8 & 3 protons) (periplasm) | 4 H+ [cytosol] + NADH [cytosol] + Ubiquinone-8 [cytosol] => 3 H+ [periplasm] + NAD+ [cytosol] + Ubiquinol-8 [cytosol] | several | 1.6.5.3 | (k141_1881_62 and k141_1881_63 and k141_1881_64 and k141_1881_65 and k141_1881_66 and k141_1881_68 and k141_1881_69 and k141_1881_71) or (k141_1881_62 and k141_1881_63 and k141_1881_64 and k141_1881_65 and k141_1881_67 and k141_1881_68 and k141_1881_69 and k141_1881_71) or (k141_1881_62 and k141_1881_63 and k141_1881_64 and k141_1881_65 and k141_1881_66 and k141_1881_67 and k141_1881_68 and k141_1881_69 and k141_1881_71) | -
NADH dehydrogenase (demethylmenaquinone-8 & 3 protons) (periplasm) | 2-Demethylmenaquinone 8 [cytosol] + 4 H+ [cytosol] + NADH [cytosol] => 2-Demethylmenaquinol 8 [cytosol] + 3 H+ [periplasm] + NAD+ [cytosol] | several | 1.6.5.3 | (k141_1881_62 and k141_1881_63 and k141_1881_64 and k141_1881_65 and k141_1881_67 and k141_1881_68 and k141_1881_69 and k141_1881_71) or (k141_1881_62 and k141_1881_63 and k141_1881_64 and k141_1881_65 and k141_1881_66 and k141_1881_67 and k141_1881_68 and k141_1881_69 and k141_1881_71) | -
NADH dehydrogenase (ubiquinone-8 ) | H+ + NADH + Ubiquinone-8 => NAD+ + Ubiquinol-8 | cytosol | - | k141_1881_71 or k141_828_107 or (k141_1881_63 and k141_1881_64 and k141_1881_65 and k141_1881_66 and k141_1881_67 and k141_1881_68 and k141_1881_69 and k141_1881_71) | -
NADH dehydrogenase (demethylmenaquinone-8 & 0 protons) | 2-Demethylmenaquinone 8 + H+ + NADH => 2-Demethylmenaquinol 8 + NAD+ | cytosol | - | (k141_1881_62 and k141_1881_63 and k141_1881_64 and k141_1881_65 and k141_1881_69 and k141_1881_70) or (k141_1881_63 and k141_1881_64 and k141_1881_65 and k141_1881_66 and k141_1881_67 and k141_1881_68 and k141_1881_69 and k141_1881_71) | -
NADPH Quinone Reductase (Ubiquinone-8) | H+ + NADPH + Ubiquinone-8 => NADP+ + Ubiquinol-8 | cytosol | - | k141_828_107 | -
NAD transhydrogenase | NAD+ + NADPH => NADH + NADP+ | cytosol | 1.6.1.1, 1.6.1.2, 1.6.1.3 | k141_1848_31 | -
Nitrite Reductase (NADH) | 5 H+ + 3 NADH + Nitrite => 2 H2O + 3 NAD+ + Ammonium | cytosol | 1.7.1.15, 1.7.1.4 | k141_411_30 | -
Polyphosphate kinase | ATP + Phosphate => ADP + Diphosphate | cytosol | - | k141_962_7 | -
Polyphosphate kinase | ATP + Diphosphate => ADP + Inorganic triphosphate | cytosol | - | k141_962_7 | -
Quinol monooxygenase (Ubiquinol-8) | 2 O2 + Ubiquinol-8 => 2 H+ + 2 Superoxide anion + Ubiquinone-8 | cytosol | - | - | -
Succinate dehyrdogenase | FADH2 + Ubiquinone-8 => FAD + Ubiquinol-8 | cytosol | - | k141_962_33 | -
Succinate dehydrogenase (irreversible) | Ubiquinone-8 + Succinate => Fumarate + Ubiquinol-8 | cytosol | - | k141_2132_136 | -
NAD(P) transhydrogenase (periplasm) | 2 H+ [periplasm] + NADH [cytosol] + NADP+ [cytosol] => 2 H+ [cytosol] + NAD+ [cytosol] + NADPH [cytosol] | several | 1.6.1.1 | k141_1848_31 | -
Thioredoxin reductase (NADPH) | H+ + NADPH + Oxidized thioredoxin => NADP+ + Reduced thioredoxin | cytosol | 1.6.4.5, 1.8.1.9 | k141_1192_129 or k141_1828_8 or k141_1849_8 or k141_924_41 or (k141_1192_129 and k141_1849_8) or (k141_1849_8 and k141_1903_8) or (k141_1849_8 and k141_924_41) | -
Cytochrome oxidase bd (menaquinol-8: 2 protons) (periplasm) | 2 H+ [cytosol] + Menaquinol 8 [cytosol] + 0.5 O2 [cytosol] => H2O [cytosol] + 2 H+ [periplasm] + Menaquinone 8 [cytosol] | several | - | k141_1259_103 or (k141_1259_103 and k141_624_65 and k141_912_48) | -
L-Lactate dehydrogenase (menaquinone) | L-Lactate + Menaquinone 8 => Menaquinol 8 + Pyruvate | cytosol | 1.1.2.3 | k141_1259_115 | -
NADH dehydrogenase (menaquinone-8 & 0 protons) | H+ + Menaquinone 8 + NADH => Menaquinol 8 + NAD+ | cytosol | - | (k141_1881_62 and k141_1881_63 and k141_1881_64 and k141_1881_65 and k141_1881_69 and k141_1881_70) or (k141_1881_63 and k141_1881_64 and k141_1881_65 and k141_1881_66 and k141_1881_67 and k141_1881_68 and k141_1881_69 and k141_1881_71) | -
NADH dehydrogenase (menaquinone-8 & 3 protons) (periplasm) | 4 H+ [cytosol] + Menaquinone 8 [cytosol] + NADH [cytosol] => 3 H+ [periplasm] + Menaquinol 8 [cytosol] + NAD+ [cytosol] | several | 1.6.5.3 | (k141_1881_62 and k141_1881_63 and k141_1881_64 and k141_1881_65 and k141_1881_67 and k141_1881_68 and k141_1881_69 and k141_1881_71) or (k141_1881_62 and k141_1881_63 and k141_1881_64 and k141_1881_65 and k141_1881_66 and k141_1881_67 and k141_1881_68 and k141_1881_69 and k141_1881_71) | -
NADPH Quinone Reductase (Menaquinone-8) | H+ + Menaquinone 8 + NADPH => Menaquinol 8 + NADP+ | cytosol | - | k141_1043_4 | -